Primary bile acid biosynthesis in Streptomyces albus J1074
Subsystem of KEGG-2 (Salb-GEM), a genome-scale metabolic model of Streptomyces albus J1074. It holds 6 reactions and 2 genes.

- H2O + 3alpha,7alpha-Dihydroxy-5beta-cholest-24-enoyl-CoA ⇌ 3alpha,7alpha,24-Trihydroxy-5beta-cholestanoyl-CoA in the system. 3alpha,7alpha,24-trihydroxy-5beta-cholestanoyl-CoA hydro-lyase [3alpha,7alpha-dihydroxy-5beta-cholest-24-enoyl-CoA-forming] (EC 4.2.1.107), encoded by WP_015506893.1. Included by getKEGGModelFromOrganism (using HMMs)
- NAD+ + 3alpha,7alpha,24-Trihydroxy-5beta-cholestanoyl-CoA ⇌ NADH + H+ + 3alpha,7alpha-Dihydroxy-5beta-24-oxocholestanoyl-CoA in the system. 3alpha,7alpha,24-trihydroxy-5beta-cholestanoyl-CoA:NAD+ oxidoreductase (EC 1.1.1.35), encoded by WP_015506893.1. Included by getKEGGModelFromOrganism (using HMMs)
- NAD+ + 3alpha,7alpha,12alpha,24-Tetrahydroxy-5beta-cholestanoyl-CoA ⇌ NADH + H+ + 3alpha,7alpha,12alpha-Trihydroxy-5beta-24-oxocholestanoyl-CoA in the system. 3alpha,7alpha,12alpha,24-tetrahydroxy-5beta-cholestanoyl-CoA:NAD+ oxidoreductase (EC 1.1.1.35), encoded by WP_015506893.1. Included by getKEGGModelFromOrganism (using HMMs)
- 3alpha,7alpha,12alpha,24-Tetrahydroxy-5beta-cholestanoyl-CoA ⇌ H2O + 3alpha,7alpha,12alpha-Trihydroxy-5beta-cholest-24-enoyl-CoA in the system. (24R,25R)-3alpha,7alpha,12alpha,24-tetrahydroxy-5beta-cholestanoyl-CoA hydro-lyase (EC 4.2.1.107), encoded by WP_015506893.1. Included by getKEGGModelFromOrganism (using HMMs)
- (25R)-3alpha,7alpha,12alpha-Trihydroxy-5beta-cholestan-26-oyl-CoA ⇌ (25S)-3alpha,7alpha,12alpha-Trihydroxy-5beta-cholestan-26-oyl-CoA in the system. 3alpha,7alpha,12alpha-trihydroxy-5beta-cholestan-26-oyl-CoA 25-epimerase (EC 5.1.99.4), encoded by WP_015506763.1. Included by getKEGGModelFromOrganism (using HMMs)
- (25R)-3alpha,7alpha-Dihydroxy-5beta-cholestanoyl-CoA ⇌ (25S)-3alpha,7alpha-Dihydroxy-5beta-cholestanoyl-CoA in the system. 3alpha,7alpha-dihydroxy-5beta-cholestanoyl-CoA 25-epimerase (EC 5.1.99.4), encoded by WP_015506763.1. Included by getKEGGModelFromOrganism (using HMMs)

Genes: WP_015506893.1, WP_015506763.1